A KEGG organism pathway
Organism: Sinorhizobium meliloti 2011 (Prokaryotes > Bacteria > Alphaproteobacteria > Sinorhizobium) (part 7 of 10)
The steps and any description are KEGG's general ones. This genome's genes are matched to them by orthology.

Further reactions
  Acetyl-CoA <=> Malonyl-CoA. Malonyl-CoA <=> Acetyl-CoA + CO2 (R00233, EC 4.1.1.9). Catalysed by malonyl-CoA decarboxylase: matMA (SM2011_a0151).
  Acetoacetyl-CoA <=> Acetoacetate. ATP + Acetoacetate + CoA <=> AMP + Diphosphate + Acetoacetyl-CoA (R01357, EC 6.2.1.16). Catalysed by acetoacetyl-CoA synthetase: acsA2 (SM2011_c00774).
  Acetoacetyl-CoA <=> (S)-3-Hydroxybutanoyl-CoA. (S)-3-Hydroxybutanoyl-CoA + NADP+ <=> Acetoacetyl-CoA + NADPH + H+ (R01976, EC 1.1.1.157). Catalysed by 3-hydroxybutyryl-CoA dehydrogenase: hbdA.
  (S)-3-Hydroxybutanoyl-CoA <=> (R)-3-Hydroxybutanoyl-CoA (R03276, EC 5.1.2.3). Catalysed by 3-hydroxyacyl-CoA dehydrogenase / enoyl-CoA hydratase / 3-hydroxybutyryl-CoA epimerase: fadB.
  (R)-3-Hydroxybutanoyl-CoA <=> Poly-beta-hydroxybutyrate. n (R)-3-Hydroxybutanoyl-CoA <=> Poly-beta-hydroxybutyrate + n CoA (R04254, EC 2.3.1.304). Catalysed by poly[(R)-3-hydroxyalkanoate] polymerase subunit PhaC: phbC (SM2011_c00296).
  Poly-beta-hydroxybutyrate <=> (R)-3-((R)-3-Hydroxybutanoyloxy)butanoate. Poly-beta-hydroxybutyrate + H2O <=> Poly[(R)-3-hydroxybutanoate]x + (R)-3-((R)-3-Hydroxybutanoyloxy)butanoate (R05118, EC 3.1.1.75). Catalysed by poly(3-hydroxybutyrate) depolymerase: phaZ (SM2011_c02770).
  3-Oxopropanoate <=> beta-Alanine. L-Alanine + 3-Oxopropanoate <=> Pyruvate + beta-Alanine (R00907, EC 2.6.1.18). Catalysed by beta-alanine--pyruvate transaminase: SM2011_c01534, SM2011_c04388.
  3-Oxopropanoate <=> beta-Alanine. beta-Alanine + 2-Oxoglutarate <=> 3-Oxopropanoate + L-Glutamate (R00908, EC 2.6.1.19). Catalysed by 4-aminobutyrate aminotransferase: gabT, SM2011_c02413.
  Propanoyl-CoA <=> Propanoyl phosphate. Propanoyl-CoA + Orthophosphate <=> Propanoyl phosphate + CoA (R00921, EC 2.3.1.8). Catalysed by phosphate acetyltransferase: pta.
  Methylmalonate <=> (R)-Methylmalonyl-CoA. Methylmalonate + CoA + ATP <=> (R)-Methylmalonyl-CoA + AMP + Diphosphate (R03383, EC 6.2.1.-). Catalysed by malonyl-CoA/methylmalonyl-CoA synthetase: matB (SM2011_a0150).
  Propanoyl-CoA <=> Enzyme N6-(S-propyldihydrolipoyl)lysine. Propanoyl-CoA + Enzyme N6-(dihydrolipoyl)lysine <=> CoA + Enzyme N6-(S-propyldihydrolipoyl)lysine (R10998, EC 2.3.1.168). Catalysed by 2-oxoisovalerate dehydrogenase E2 component (dihydrolipoyl transacylase): bkdB.
  2,5-Dichloro-4-oxohex-2-enedioate <=> 2,5-Dichloro-carboxymethylenebut-2-en-4-olide. 2,5-Dichloro-carboxymethylenebut-2-en-4-olide + H2O <=> 2,5-Dichloro-4-oxohex-2-enedioate (R06835, EC 3.1.1.45). Catalysed by carboxymethylenebutenolidase: SM2011_c00817.
  L-Glutamate <=> L-Glutamine. L-Glutamine + H2O <=> L-Glutamate + Ammonia (R00256, EC 3.5.1.2, 6.3.5.5). Catalysed by glutaminase: glsA (SM2011_c00486); carbamoyl-phosphate synthase large subunit: SM2011_b21227, carB; carbamoyl-phosphate synthase small subunit: carA; phosphoribosylformylglycinamidine synthase subunit PurQ / glutaminase: purQ.
  L-Glutamate <=> D-Glutamate (R00260, EC 5.1.1.3). Catalysed by glutamate racemase: murI (SM2011_c00483).
  2-Oxoglutarate <=> L-Glutamate. 2 L-Glutamate + NADP+ <=> L-Glutamine + 2-Oxoglutarate + NADPH + H+ (R00114, EC 1.4.1.13). Catalysed by glutamate synthase (NADPH) large chain: gltB; glutamate synthase (NADPH) small chain: gltD.
  L-Glutamate <=> (S)-1-Pyrroline-5-carboxylate. (S)-1-Pyrroline-5-carboxylate + NAD+ + 2 H2O <=> L-Glutamate + NADH + H+ (R00707, EC 1.2.1.88). Catalysed by RHH-type transcriptional regulator, proline utilization regulon repressor / proline dehydrogenase / delta 1-pyrroline-5-carboxylate dehydrogenase: putA.
  2-Oxoglutarate <=> L-Glutamate. L-Glutamate + NAD+ + H2O <=> 2-Oxoglutarate + Ammonia + NADH + H+ (R00243, EC 1.4.1.2). Catalysed by glutamate dehydrogenase: SM2011_c04085.
  Glyoxylate <=> 2-Hydroxy-3-oxopropanoate. 2 Glyoxylate <=> 2-Hydroxy-3-oxopropanoate + CO2 (R00013, EC 4.1.1.47). Catalysed by tartronate-semialdehyde synthase: gcl (SM2011_b20681).
  Glyoxylate <=> Glycolate. Glycolate + NADP+ <=> Glyoxylate + NADPH + H+ (R00465, EC 1.1.1.79). Catalysed by glyoxylate/hydroxypyruvate reductase: SM2011_a1838, SM2011_c02828.
  (4R)-4-Hydroxy-2-oxoglutarate <=> L-erythro-4-Hydroxyglutamate. L-erythro-4-Hydroxyglutamate + 2-Oxoglutarate <=> (4R)-4-Hydroxy-2-oxoglutarate + L-Glutamate (R05052, EC 2.6.1.1). Catalysed by aspartate aminotransferase: aatA, aatB.
  L-erythro-4-Hydroxyglutamate <=> L-1-Pyrroline-3-hydroxy-5-carboxylate. L-1-Pyrroline-3-hydroxy-5-carboxylate + NAD+ + 2 H2O <=> L-erythro-4-Hydroxyglutamate + NADH + H+ (R04444, EC 1.2.1.88). Catalysed by RHH-type transcriptional regulator, proline utilization regulon repressor / proline dehydrogenase / delta 1-pyrroline-5-carboxylate dehydrogenase: putA.
  L-erythro-4-Hydroxyglutamate <=> L-1-Pyrroline-3-hydroxy-5-carboxylate. L-1-Pyrroline-3-hydroxy-5-carboxylate + NADP+ + 2 H2O <=> L-erythro-4-Hydroxyglutamate + NADPH + H+ (R04445, EC 1.2.1.88). Catalysed by RHH-type transcriptional regulator, proline utilization regulon repressor / proline dehydrogenase / delta 1-pyrroline-5-carboxylate dehydrogenase: putA.
  L-erythro-4-Hydroxyglutamate <=> L-4-Hydroxyglutamate semialdehyde. L-erythro-4-Hydroxyglutamate + NADH + H+ <=> L-4-Hydroxyglutamate semialdehyde + NAD+ + H2O (R05051, EC 1.2.1.88). Catalysed by RHH-type transcriptional regulator, proline utilization regulon repressor / proline dehydrogenase / delta 1-pyrroline-5-carboxylate dehydrogenase: putA.
  (4R)-4-Hydroxy-2-oxoglutarate <=> L-erythro-4-Hydroxyglutamate. D-Aspartate + (4R)-4-Hydroxy-2-oxoglutarate <=> Oxaloacetate + L-erythro-4-Hydroxyglutamate (R05053, EC 2.6.1.21). Catalysed by D-alanine transaminase: SM2011_a0093, SM2011_c01047.
  Glyoxylate <=> Glycolate. Glycolate + Acceptor <=> Glyoxylate + Reduced acceptor (R00476, EC 1.1.99.14). Catalysed by glycolate dehydrogenase FAD-linked subunit: glcD; glycolate dehydrogenase FAD-binding subunit: glcE; glycolate dehydrogenase iron-sulfur subunit: glcF.
  L-Serine + Glyoxylate <=> Glycine + Hydroxypyruvate. L-Serine + Pyruvate <=> Hydroxypyruvate + L-Alanine (R00585, EC 2.6.1.51). Catalysed by alanine-glyoxylate transaminase / serine-glyoxylate transaminase / serine-pyruvate transaminase: SM2011_a1495, sgaA.
  Pyridoxine <=> Pyridoxine phosphate. ATP + Pyridoxine <=> ADP + Pyridoxine phosphate (R01909, EC 2.7.1.35). Catalysed by pyridoxine kinase: pdxK (SM2011_c04084).
  Hydroxypyruvate <=> 2-Hydroxy-3-oxopropanoate (R01394, EC 5.3.1.22). Catalysed by hydroxypyruvate isomerase: hyi (SM2011_b20680).
  Glycine <=> L-2-Amino-3-oxobutanoic acid. Acetyl-CoA + Glycine <=> CoA + L-2-Amino-3-oxobutanoic acid (R00371, EC 2.3.1.29). Catalysed by glycine C-acetyltransferase: bioF (SM2011_c01565).
  Glycine <=> L-Threonine. L-Threonine <=> Glycine + Acetaldehyde (R00751, EC 4.1.2.48). Catalysed by threonine aldolase: SM2011_c04029.
  L-Threonine <=> L-2-Amino-3-oxobutanoic acid. L-Threonine + NAD+ <=> L-2-Amino-3-oxobutanoic acid + NADH + H+ (R01465, EC 1.1.1.103). Catalysed by threonine 3-dehydrogenase: tdh (SM2011_c01564).
  Ammonia <=> Carbamoyl phosphate. ATP + Ammonia + HCO3- <=> ADP + Carbamoyl phosphate + H2O (R00150, EC 2.7.2.2). Catalysed by carbamate kinase: arcC (SM2011_a0697).
  L-Aspartate <=> D-Aspartate (R00491, EC 5.1.1.13). Catalysed by aspartate racemase: SM2011_c01404.
  Pyruvate <=> (S)-Lactate. (S)-Lactate + 2 Ferricytochrome c <=> Pyruvate + 2 Ferrocytochrome c + 2 H+ (R00196, EC 1.1.2.3). Catalysed by L-lactate dehydrogenase (cytochrome): lldD1 (SM2011_b20850), lldD (SM2011_c01712).
  Acetate <=> Acetyl adenylate. ATP + Acetate <=> Diphosphate + Acetyl adenylate (R00316, EC 6.2.1.1). Catalysed by acetyl-CoA synthetase: acsA3, acsA1.
  Acetyl adenylate <=> Acetyl-CoA. Acetyl adenylate + CoA <=> AMP + Acetyl-CoA (R00236, EC 6.2.1.1). Catalysed by acetyl-CoA synthetase: acsA3, acsA1.
  Acetaldehyde <=> Acetate. Acetaldehyde + NAD+ + H2O <=> Acetate + NADH + H+ (R00710, EC 1.2.1.3). Catalysed by aldehyde dehydrogenase (NAD+): SM2011_a1844, SM2011_b21301, puuC.
  Acetaldehyde <=> Acetate. Acetaldehyde + NADP+ + H2O <=> Acetate + NADPH + H+ (R00711, EC 1.2.1.-). Catalysed by aldehyde dehydrogenase: SM2011_c02689.
  Phosphonoacetaldehyde <=> Phosphonoacetate. Phosphonoacetaldehyde + NAD+ + H2O <=> Phosphonoacetate + NADH + H+ (R04251, EC 1.2.1.-). Catalysed by phosphonoacetaldehyde dehydrogenase: SM2011_b21539.
  Phosphonoacetate <=> Acetate. Phosphonoacetate + H2O <=> Acetate + Orthophosphate (R00318, EC 3.11.1.2). Catalysed by phosphonoacetate hydrolase: phnA (SM2011_b21538).
  Methylphosphonate <=> alpha-D-Ribose 1-methylphosphonate 5-triphosphate. ATP + Methylphosphonate <=> alpha-D-Ribose 1-methylphosphonate 5-triphosphate + Adenine (R10185, EC 2.7.8.37). Catalysed by alpha-D-ribose 1-methylphosphonate 5-triphosphate synthase subunit PhnL: phnL (SM2011_b20764); alpha-D-ribose 1-methylphosphonate 5-triphosphate synthase subunit PhnI: phnI (SM2011_b20761); alpha-D-ribose 1-methylphosphonate 5-triphosphate synthase subunit PhnH: phnH (SM2011_b20760); alpha-D-ribose 1-methylphosphonate 5-triphosphate synthase subunit PhnG: phnG (SM2011_b20759).
  alpha-D-Ribose 1-methylphosphonate 5-triphosphate <=> alpha-D-Ribose 1-methylphosphonate 5-phosphate. alpha-D-Ribose 1-methylphosphonate 5-triphosphate + H2O <=> alpha-D-Ribose 1-methylphosphonate 5-phosphate + Diphosphate (R10186, EC 3.6.1.63). Catalysed by alpha-D-ribose 1-methylphosphonate 5-triphosphate diphosphatase: phnM (SM2011_b21171).
  alpha-D-Ribose 1-methylphosphonate 5-phosphate <=> alpha-D-Ribose 1,2-cyclic phosphate 5-phosphate. alpha-D-Ribose 1-methylphosphonate 5-phosphate + S-Adenosyl-L-methionine + Reduced acceptor <=> alpha-D-Ribose 1,2-cyclic phosphate 5-phosphate + Methane + L-Methionine + 5'-Deoxyadenosine + Acceptor (R10204, EC 4.7.1.1). Catalysed by alpha-D-ribose 1-methylphosphonate 5-phosphate C-P lyase: phnJ (SM2011_b20762).
  alpha-D-Ribose 1,2-cyclic phosphate 5-phosphate <=> D-Ribose 1,5-bisphosphate. alpha-D-Ribose 1,2-cyclic phosphate 5-phosphate + H2O <=> D-Ribose 1,5-bisphosphate (R10205, EC 3.1.4.55). Catalysed by phosphoribosyl 1,2-cyclic phosphate phosphodiesterase: SM2011_c01194.
  D-Ribose 1,5-bisphosphate <=> 5-Phospho-alpha-D-ribose 1-diphosphate. D-Ribose 1,5-bisphosphate + ATP <=> 5-Phospho-alpha-D-ribose 1-diphosphate + ADP (R06836, EC 2.7.4.23). Catalysed by ribose 1,5-bisphosphokinase: phnN (SM2011_b21170).
  (S)-Lactate <=> Lactoyl-CoA. Lactoyl-CoA + Propanoate <=> (S)-Lactate + Propanoyl-CoA (R01449, EC 2.8.3.1). Catalysed by propionate CoA-transferase: SM2011_a1409, SM2011_c04399.
  Pyruvate <=> (R)-Lactate. (R)-Lactate + 2 Ferricytochrome c <=> Pyruvate + 2 Ferrocytochrome c + 2 H+ (R00197, EC 1.1.2.4). Catalysed by D-lactate dehydrogenase (cytochrome): dld (SM2011_c01455).
  Acetyl phosphate <=> Acetate. Acetyl phosphate + H2O <=> Acetate + Orthophosphate (R00317, EC 3.6.1.7). Catalysed by acylphosphatase: acyP (SM2011_b20590).
  Pyruvate <=> Acetyl-CoA. Pyruvate + CoA + NAD+ <=> Acetyl-CoA + CO2 + NADH + H+ (R00209, EC 1.2.1.104). Catalysed by pyruvate dehydrogenase E1 component subunit alpha: pdhA (SM2011_c01030); pyruvate dehydrogenase E1 component subunit beta: pdhB (SM2011_c01031); dihydrolipoyl dehydrogenase: lpdA1, lpdA2, lpdA3; pyruvate dehydrogenase E2 component (dihydrolipoyllysine-residue acetyltransferase): pdhC (SM2011_c01032).
  Pyruvate <=> L-Cysteine. L-Cysteine + H2O <=> Hydrogen sulfide + Pyruvate + Ammonia (R00782, EC 4.4.1.13). Catalysed by cysteine-S-conjugate beta-lyase: metC.
  L-Cystine <=> Thiocysteine. L-Cystine + H2O <=> Pyruvate + Ammonia + Thiocysteine (R02408, EC 4.4.1.13). Catalysed by cysteine-S-conjugate beta-lyase: metC.
  L-Cysteate <=> 3-Sulfopyruvate. L-Cysteate + 2-Oxoglutarate <=> 3-Sulfopyruvate + L-Glutamate (R02433, EC 2.6.1.1). Catalysed by aspartate aminotransferase: aatA, aatB.
  Pyruvate <=> D-Alanine. D-Alanine + 2-Oxoglutarate <=> Pyruvate + D-Glutamate (R01148, EC 2.6.1.21). Catalysed by D-alanine transaminase: SM2011_a0093, SM2011_c01047.
  D-Alanine <=> D-Alanyl-D-alanine. ATP + 2 D-Alanine <=> ADP + Orthophosphate + D-Alanyl-D-alanine (R01150, EC 6.3.2.4). Catalysed by D-alanine-D-alanine ligase: ddl (SM2011_c01871).
  Pyruvate <=> D-Alanine. D-Amino acid + Pyruvate <=> 2-Oxo acid + D-Alanine (R01344, EC 2.6.1.21). Catalysed by D-alanine transaminase: SM2011_a0093, SM2011_c01047.
  Pyruvate <=> Mercaptopyruvate. Mercaptopyruvate + Thioredoxin <=> Hydrogen sulfide + Pyruvate + Thioredoxin disulfide (R03105, EC 2.8.1.2). Catalysed by thiosulfate/3-mercaptopyruvate sulfurtransferase: thtR (SM2011_b21549), sseA (SM2011_c01172).
  Pyruvate <=> Acetate. Pyruvate + Ubiquinone + H2O <=> Acetate + Ubiquinol + CO2 (R03145, EC 1.2.5.1). Catalysed by pyruvate dehydrogenase (quinone): SM2011_b20095.
  3-Sulfinylpyruvate <=> 3-Sulfino-L-alanine. 3-Sulfino-L-alanine + 2-Oxoglutarate <=> 3-Sulfinylpyruvate + L-Glutamate (R02619, EC 2.6.1.1). Catalysed by aspartate aminotransferase: aatA, aatB.
  L-Cysteine + [Enzyme]-cysteine <=> [Enzyme]-S-sulfanylcysteine. [Enzyme]-cysteine + L-Cysteine <=> [Enzyme]-S-sulfanylcysteine + L-Alanine (R07460, EC 2.8.1.7). Catalysed by cysteine desulfurase: nifS (SM2011_c00529).
  Sulfoacetaldehyde <=> Acetyl phosphate. Sulfoacetaldehyde + Orthophosphate <=> Acetyl phosphate + Sulfite (R05651, EC 2.3.3.15). Catalysed by sulfoacetaldehyde acetyltransferase: xsc (SM2011_b21530).
  Taurine <=> Sulfoacetaldehyde. Taurine + H2O + 2 Ferricytochrome c <=> Sulfoacetaldehyde + Ammonia + 2 Ferrocytochrome c + 2 H+ (R01685, EC 1.4.2.-). Catalysed by taurine dehydrogenase small subunit: tauX (SM2011_b21670); taurine dehydrogenase large subunit: tauY (SM2011_b21529).
  Mercaptopyruvate <=> L-Cysteine. L-Cysteine + 2-Oxoglutarate <=> Mercaptopyruvate + Glutamate (R00896, EC 2.6.1.1). Catalysed by aspartate aminotransferase: aatA, aatB.
  Methylglyoxal <=> Hydroxyacetone. Methylglyoxal + NADH + H+ <=> Hydroxyacetone + NAD+ (R10718, EC 1.1.1.-). Catalysed by methylglyoxal reductase: SM2011_b20500.
  Phosphoenolpyruvate <=> Pyruvate. Nucleoside triphosphate + Pyruvate <=> NDP + Phosphoenolpyruvate (R02320, EC 2.7.1.40). Catalysed by pyruvate kinase: pykA.
  Oxaloacetate <=> L-Aspartate. L-Aspartate + H2O + Oxygen <=> Oxaloacetate + Ammonia + Hydrogen peroxide (R00357, EC 1.4.3.16). Catalysed by L-aspartate oxidase: nadB.
  Glyoxylate <=> Glycolate. Glycolate + NAD+ <=> Glyoxylate + NADH + H+ (R00717, EC 1.1.1.26). Catalysed by glyoxylate reductase: gyaR.
  2-Oxoglutarate <=> Succinyl-CoA. 2-Oxoglutarate + CoA + NAD+ <=> Succinyl-CoA + CO2 + NADH + H+ (R08549, EC 1.2.1.105). Catalysed by 2-oxoglutarate dehydrogenase E1 component: sucA; dihydrolipoyl dehydrogenase: lpdA1, lpdA2, lpdA3; 2-oxoglutarate dehydrogenase E2 component (dihydrolipoamide succinyltransferase): sucB.
  D-Glutamate <=> D-Glutamine. D-Glutamine + H2O <=> D-Glutamate + Ammonia (R01579, EC 3.5.1.2). Catalysed by glutaminase: glsA; phosphoribosylformylglycinamidine synthase subunit PurQ / glutaminase: purQ.
  Long-chain acyl-[acyl-carrier protein] <=> 5'-Methylthioadenosine. Acyl-[acyl-carrier protein] + S-Adenosyl-L-methionine <=> Acyl-carrier protein + 5'-Methylthioadenosine + N-Acyl-L-homoserine lactone (R08940, EC 2.3.1.184). Catalysed by acyl homoserine lactone synthase: sinI (SM2011_c00168).
  5'-Methylthioadenosine <=> 5'-S-Methyl-5'-thioinosine. 5'-Methylthioadenosine + H2O <=> 5'-S-Methyl-5'-thioinosine + Ammonia (R09660, EC 3.5.4.31). Catalysed by 5-methylthioadenosine/S-adenosylhomocysteine deaminase: SM2011_b20288.
  Succinate semialdehyde <=> 2,4-Dihydroxyhept-2-enedioate. Succinate semialdehyde + Pyruvate <=> 2,4-Dihydroxyhept-2-enedioate (R01647, EC 4.1.2.52). Catalysed by 4-hydroxy-2-oxoheptanedioate aldolase: hpcH (SM2011_c02778).
  2-Hydroxy-6-oxoocta-2,4,7-trienoate <=> 3-Vinylcatechol. 3-Vinylcatechol + Oxygen <=> 2-Hydroxy-6-oxoocta-2,4,7-trienoate (R05404, EC 1.13.11.2). Catalysed by catechol 2,3-dioxygenase: SM2011_c00115.
  2-Methylpropanoyl-CoA <=> 2-Methylprop-2-enoyl-CoA. 2-Methylpropanoyl-CoA + Acceptor <=> 2-Methylprop-2-enoyl-CoA + Reduced acceptor (R02661, EC 1.3.8.7). Catalysed by acyl-CoA dehydrogenase: SM2011_c01639.
  2-Methylprop-2-enoyl-CoA <=> (S)-3-Hydroxyisobutyryl-CoA. 2-Methylprop-2-enoyl-CoA + H2O <=> (S)-3-Hydroxyisobutyryl-CoA (R04224, EC 4.2.1.17). Catalysed by enoyl-CoA hydratase: SM2011_c01153; 3-hydroxyacyl-CoA dehydrogenase / enoyl-CoA hydratase / 3-hydroxybutyryl-CoA epimerase: fadB.
  (S)-3-Hydroxyisobutyrate <=> (S)-Methylmalonate semialdehyde. (S)-3-Hydroxyisobutyrate + NAD+ <=> (S)-Methylmalonate semialdehyde + NADH + H+ (R05066, EC 1.1.1.31). Catalysed by 3-hydroxyisobutyrate dehydrogenase: SM2011_b20751, SM2011_c00133.
  (S)-Methylmalonate semialdehyde <=> Propanoyl-CoA. (S)-Methylmalonate semialdehyde + CoA + NAD+ <=> Propanoyl-CoA + CO2 + NADH + H+ (R00935, EC 1.2.1.27). Catalysed by malonate-semialdehyde dehydrogenase (acetylating) / methylmalonate-semialdehyde dehydrogenase: iolA.
  (S)-Methylmalonate semialdehyde <=> Methylmalonate. (S)-Methylmalonate semialdehyde + NAD+ + H2O <=> Methylmalonate + NADH + H+ (R03869, EC 1.2.1.3). Catalysed by aldehyde dehydrogenase (NAD+): SM2011_a1844, SM2011_b21301, puuC.
  (S)-Methylmalonate semialdehyde <=> L-3-Aminoisobutanoate. L-Alanine + (S)-Methylmalonate semialdehyde <=> Pyruvate + L-3-Aminoisobutanoate (R04187, EC 2.6.1.18). Catalysed by beta-alanine--pyruvate transaminase: SM2011_c01534, SM2011_c04388.
  2-Methylpropanoyl-CoA <=> [Dihydrolipoyllysine-residue (2-methylpropanoyl)transferase] S-(2-methylpropanoyl)dihydrolipoyllysine. 2-Methylpropanoyl-CoA + Enzyme N6-(dihydrolipoyl)lysine <=> CoA + [Dihydrolipoyllysine-residue (2-methylpropanoyl)transferase] S-(2-methylpropanoyl)dihydrolipoyllysine (R02662, EC 2.3.1.168). Catalysed by 2-oxoisovalerate dehydrogenase E2 component (dihydrolipoyl transacylase): bkdB.
  Phenylpyruvate <=> 2-Hydroxyphenylacetate. Phenylpyruvate + Oxygen <=> 2-Hydroxyphenylacetate + CO2 (R01372, EC 1.13.11.27). Catalysed by 4-hydroxyphenylpyruvate dioxygenase: SM2011_c03211.
  D-Phenylalanine <=> Phenylpyruvate. D-Phenylalanine + 2-Oxoglutarate <=> Phenylpyruvate + D-Glutamate (R01582, EC 2.6.1.21). Catalysed by D-alanine transaminase: SM2011_a0093, SM2011_c01047.
  2-Phenylacetamide <=> Phenylacetic acid. 2-Phenylacetamide + H2O <=> Phenylacetic acid + Ammonia (R02540, EC 3.5.1.4). Catalysed by amidase: SM2011_a1377, SM2011_a2363.
  3-Fumarylpyruvate <=> Fumarate + Pyruvate. 3-Fumarylpyruvate + H2O <=> Fumarate + Pyruvate (R01085, EC 3.7.1.20). Catalysed by fumarylpyruvate hydrolase: SM2011_c04240.
  L-Phenylalanine <=> 2-Phenylacetamide. L-Phenylalanine + Oxygen <=> 2-Phenylacetamide + CO2 (R00698, EC 1.11.1.21). Catalysed by catalase-peroxidase: katB (SM2011_a2379).
  Mandelonitrile <=> Prunasin. Prunasin + H2O <=> Mandelonitrile + D-Glucose (R02558, EC 3.2.1.21). Catalysed by beta-glucosidase: SM2011_c03160.
  Prunasin <=> Amygdalin. Prunasin + D-Glucose <=> Amygdalin + H2O (R02985, EC 3.2.1.21). Catalysed by beta-glucosidase: SM2011_c03160.
  Quercetin <=> Isoquercitrin. Isoquercitrin + H2O <=> Quercetin + beta-D-Glucose (R13065, EC 3.2.1.21). Catalysed by beta-glucosidase: SM2011_c03160.
  4-Coumaryl alcohol <=> p-Hydroxyphenyl lignin (R04007, EC 1.11.1.21). Catalysed by catalase-peroxidase: katB.
  Coniferyl alcohol <=> Guaiacyl lignin (R02596, EC 1.11.1.21). Catalysed by catalase-peroxidase: katB.
  Sinapyl alcohol <=> Syringyl lignin (R03919, EC 1.11.1.21). Catalysed by catalase-peroxidase: katB.
  Itaconate <=> Itaconyl-CoA. ATP + Itaconate + CoA <=> ADP + Orthophosphate + Itaconyl-CoA (R02404, EC 6.2.1.5). Catalysed by succinyl-CoA synthetase alpha subunit: sucD; succinyl-CoA synthetase beta subunit: sucC.
  Glycerone phosphate <=> Methylglyoxal. Glycerone phosphate <=> Methylglyoxal + Orthophosphate (R01016, EC 4.2.3.3). Catalysed by methylglyoxal synthase: mgsA (SM2011_c02834).
  2-Deoxy-5-keto-D-gluconic acid 6-phosphate <=> 2-Deoxy-5-keto-D-gluconic acid. 2-Deoxy-5-keto-D-gluconic acid + ATP <=> 2-Deoxy-5-keto-D-gluconic acid 6-phosphate + ADP (R05661, EC 2.7.1.92). Catalysed by 5-dehydro-2-deoxygluconokinase: iolC (SM2011_c01165).
  D-Fructose 6-phosphate <=> D-Fructose 1,6-bisphosphate. Diphosphate + D-Fructose 6-phosphate <=> Orthophosphate + D-Fructose 1,6-bisphosphate (R00764, EC 2.7.1.90). Catalysed by diphosphate-dependent phosphofructokinase: pfp (SM2011_c01852).
  D-Ribulose 5-phosphate <=> D-Ribulose. ATP + D-Ribulose <=> ADP + D-Ribulose 5-phosphate (R01526, EC 2.7.1.47). Catalysed by D-ribulokinase: SM2011_c01503; D-ribulokinase: SM2011_c01618.
  GTP <=> GMP. GTP + H2O <=> GMP + Diphosphate (R00426, EC 3.6.1.9). Catalysed by nucleoside triphosphate diphosphatase: SM2011_c01051.
  GTP <=> Guanosine 3'-diphosphate 5'-triphosphate. ATP + GTP <=> AMP + Guanosine 3'-diphosphate 5'-triphosphate (R00429, EC 2.7.6.5). Catalysed by GTP diphosphokinase / guanosine-3',5'-bis(diphosphate) 3'-diphosphatase: relA (SM2011_c02659).
  Guanosine 3'-diphosphate 5'-triphosphate <=> Guanosine 3',5'-bis(diphosphate). Guanosine 3'-diphosphate 5'-triphosphate + H2O <=> Guanosine 3',5'-bis(diphosphate) + Orthophosphate (R03409, EC 3.6.1.11, 3.6.1.40). Catalysed by exopolyphosphatase / guanosine-5'-triphosphate,3'-diphosphate pyrophosphatase: ppx1 (SM2011_c00619), ppx2 (SM2011_c00810).
  Guanosine 3',5'-bis(diphosphate) <=> GDP. Guanosine 3',5'-bis(diphosphate) + H2O <=> GDP + Diphosphate (R00336, EC 3.1.7.2). Catalysed by GTP diphosphokinase / guanosine-3',5'-bis(diphosphate) 3'-diphosphatase: relA.
  GDP <=> GTP. GTP + Pyruvate <=> GDP + Phosphoenolpyruvate (R00430, EC 2.7.1.40). Catalysed by pyruvate kinase: pykA.
  GTP <=> 3',5'-Cyclic GMP. GTP <=> 3',5'-Cyclic GMP + Diphosphate (R00434, EC 4.6.1.1). Catalysed by adenylate cyclase: cyaN (SM2011_a0579), cyaE2 (SM2011_a1046), cyaP (SM2011_a1103), cyaF5 (SM2011_a1583), cyaO (SM2011_a2357), cyaM (SM2011_b20257), cyaF7 (SM2011_b20300), cyaF6 (SM2011_b20539), cyaG2 (SM2011_b20707), cyaK (SM2011_b20776), SM2011_b21257, cyaA (SM2011_c00339), cya2 (SM2011_c00621), cyaC (SM2011_c01818), cyaD1 (SM2011_c02176), cyaE1 (SM2011_c02285), cyaF1 (SM2011_c03099), SM2011_c03154, cyaG1 (SM2011_c03937), cyaF2 (SM2011_c03985), cyaD2 (SM2011_c04307).
  Guanine <=> GMP. GMP + Diphosphate <=> Guanine + 5-Phospho-alpha-D-ribose 1-diphosphate (R01229, EC 2.4.2.22, 2.4.2.8). Catalysed by hypoxanthine phosphoribosyltransferase: hpt (SM2011_c00719); xanthine phosphoribosyltransferase: gpt (SM2011_c00945).
  Xanthine <=> Xanthosine 5'-phosphate. Xanthosine 5'-phosphate + Diphosphate <=> Xanthine + 5-Phospho-alpha-D-ribose 1-diphosphate (R02142, EC 2.4.2.22, 2.4.2.8). Catalysed by hypoxanthine phosphoribosyltransferase: hpt; xanthine phosphoribosyltransferase: gpt.
  Xanthosine 5'-phosphate <=> Xanthosine. Xanthosine 5'-phosphate + H2O <=> Xanthosine + Orthophosphate (R02719, EC 3.1.3.5). Catalysed by 5'/3'-nucleotidase: surE; 5'-nucleotidase / UDP-sugar diphosphatase: SM2011_c04018.
  Xanthosine <=> Xanthine. Xanthosine + Orthophosphate <=> Xanthine + alpha-D-Ribose 1-phosphate (R02297, EC 2.4.2.1). Catalysed by purine-nucleoside phosphorylase: deoD.
  dGTP <=> dGMP. dGTP + H2O <=> dGMP + Diphosphate (R01855, EC 3.6.1.-). Catalysed by XTP/dITP diphosphohydrolase: SM2011_c01146.
  dGTP <=> Deoxyguanosine. dGTP + H2O <=> Deoxyguanosine + Triphosphate (R01856, EC 3.1.5.1). Catalysed by dGTPase: SM2011_c02074.
  Deoxyguanosine <=> dGMP. dGMP + H2O <=> Deoxyguanosine + Orthophosphate (R01968, EC 3.1.3.5, 3.1.3.89). Catalysed by 5'/3'-nucleotidase: surE; 5'-nucleotidase: SM2011_c02559; 5'-nucleotidase / UDP-sugar diphosphatase: SM2011_c04018.
  Deoxyguanosine <=> Guanine. Deoxyguanosine + Orthophosphate <=> Guanine + 2-Deoxy-D-ribose 1-phosphate (R01969, EC 2.4.2.1). Catalysed by purine-nucleoside phosphorylase: deoD.
  Dihydrofolate <=> Folate. Dihydrofolate + NAD+ <=> Folate + NADH + H+ (R02235, EC 1.5.1.3). Catalysed by dihydrofolate reductase: folA.
  Folate <=> Tetrahydrofolate. Tetrahydrofolate + 2 NAD+ <=> Folate + 2 NADH + 2 H+ (R00937, EC 1.5.1.3). Catalysed by dihydrofolate reductase: folA.
  Tetrahydrofolate <=> 10-Formyltetrahydrofolate. 10-Formyltetrahydrofolate + H2O <=> Formate + Tetrahydrofolate (R00944, EC 3.5.1.10). Catalysed by formyltetrahydrofolate deformylase: purU3 (SM2011_a2141), purU1 (SM2011_c03205), purU2 (SM2011_c04154).
  Folinic acid <=> 5,10-Methenyltetrahydrofolate. ATP + Folinic acid + H+ <=> ADP + Orthophosphate + 5,10-Methenyltetrahydrofolate (R02301, EC 6.3.3.2). Catalysed by 5-formyltetrahydrofolate cyclo-ligase: SM2011_c02594, SM2011_c03974.
  Tetrahydrofolate <=> 10-Formyltetrahydrofolate. L-Methionyl-tRNA + 10-Formyltetrahydrofolate <=> Tetrahydrofolate + N-Formylmethionyl-tRNA (R03940, EC 2.1.2.9). Catalysed by methionyl-tRNA formyltransferase: fmt (SM2011_c01100).
  Tetrahydrofolate <=> 5,10-Methenyltetrahydrofolate. 5'-Phosphoribosylglycinamide + 5,10-Methenyltetrahydrofolate + H2O <=> 5'-Phosphoribosyl-N-formylglycinamide + Tetrahydrofolate (R04326, EC 2.1.2.2). Catalysed by phosphoribosylglycinamide formyltransferase 1: purN.
  Folate <=> Tetrahydrofolate. Tetrahydrofolate + 2 NADP+ <=> Folate + 2 NADPH + 2 H+ (R00940, EC 1.5.1.3). Catalysed by dihydrofolate reductase: folA.
  Dihydrofolate <=> Folate. Dihydrofolate + NADP+ <=> Folate + NADPH + H+ (R02236, EC 1.5.1.3). Catalysed by dihydrofolate reductase: folA.
  L-Methionine <=> Methanethiol. O-Acetyl-L-homoserine + Methanethiol <=> L-Methionine + Acetate (R00651, EC 2.5.1.49). Catalysed by O-acetylhomoserine (thiol)-lyase: SM2011_c01809.
  Thiosulfate <=> Sulfite. Thiosulfate + Cyanide ion <=> Sulfite + Thiocyanate (R01931, EC 2.8.1.1). Catalysed by thiosulfate/3-mercaptopyruvate sulfurtransferase: thtR, sseA.
  AMP <=> Adenine. AMP + H2O <=> Adenine + D-Ribose 5-phosphate (R00182, EC 3.2.2.4). Catalysed by AMP nucleosidase: amn (SM2011_c02386).
  Adenosine <=> Adenine. Adenosine + Orthophosphate <=> Adenine + alpha-D-Ribose 1-phosphate (R01561, EC 2.4.2.1). Catalysed by purine-nucleoside phosphorylase: deoD; purine-nucleoside/S-methyl-5'-thioadenosine phosphorylase / adenosine deaminase: SM2011_c02683.
  AMP <=> Adenine. AMP + Diphosphate <=> Adenine + 5-Phospho-alpha-D-ribose 1-diphosphate (R00190, EC 2.4.2.7). Catalysed by adenine phosphoribosyltransferase: apt (SM2011_c02698).
  ATP <=> AMP. ATP + H2O <=> AMP + Diphosphate (R00087, EC 3.6.1.9). Catalysed by nucleoside triphosphate diphosphatase: SM2011_c01051.
  ATP <=> 3',5'-Cyclic AMP. ATP <=> 3',5'-Cyclic AMP + Diphosphate (R00089, EC 4.6.1.1). Catalysed by adenylate cyclase: cyaN, cyaE2, cyaP, cyaF5, cyaO, cyaM, cyaF7, cyaF6, cyaG2, cyaK, SM2011_b21257, cyaA, cya2, cyaC, cyaD1, cyaE1, cyaF1, SM2011_c03154, cyaG1, cyaF2, cyaD2.
  3',5'-Cyclic AMP <=> AMP. 3',5'-Cyclic AMP + H2O <=> AMP (R00191, EC 3.1.4.53). Catalysed by 3',5'-cyclic-AMP phosphodiesterase: SM2011_c02179.
  dATP <=> dADP. dATP + Pyruvate <=> dADP + Phosphoenolpyruvate (R01138, EC 2.7.1.40). Catalysed by pyruvate kinase: pykA.
  dADP <=> dAMP. ATP + dAMP <=> ADP + dADP (R01547, EC 2.7.4.3). Catalysed by adenylate kinase: adk.
  dAMP <=> Deoxyadenosine. dAMP + H2O <=> Deoxyadenosine + Orthophosphate (R02088, EC 3.1.3.5, 3.1.3.89). Catalysed by 5'/3'-nucleotidase: surE; 5'-nucleotidase: SM2011_c02559; 5'-nucleotidase / UDP-sugar diphosphatase: SM2011_c04018.
  Deoxyadenosine <=> Deoxyinosine. Deoxyadenosine + H2O <=> Deoxyinosine + Ammonia (R02556, EC 3.5.4.4). Catalysed by adenosine deaminase: add.
  Deoxyadenosine <=> Adenine. Deoxyadenosine + Orthophosphate <=> Adenine + 2-Deoxy-D-ribose 1-phosphate (R02557, EC 2.4.2.1). Catalysed by purine-nucleoside phosphorylase: deoD.
  Sulfite <=> Sulfate. Sulfite + Oxygen + H2O <=> Sulfate + Hydrogen peroxide (R00533, EC 1.8.3.1). Catalysed by sulfite oxidase: sorT (SM2011_c04049).
  Methanesulfonic acid <=> Sulfite. Methanesulfonic acid + Reduced FMN + Oxygen <=> FMN + Sulfite + H2O + Formaldehyde (R10206, EC 1.14.14.34, 1.14.14.5). Catalysed by FMN reductase: SM2011_b20573.
  L-Methionine <=> Methanethiol. L-Methionine + H2O <=> Methanethiol + Ammonia + 2-Oxobutanoate (R00654, EC 4.4.1.11). Catalysed by methionine-gamma-lyase: mdeA (SM2011_c01666).

Name of this pathway: Metabolic pathways - Sinorhizobium meliloti 2011
KEGG pathway smel01100
